Tetrahydrobiopterin metabolism in Escherichia coli DEC4A
Subsystem of AGORA2 Escherichia coli DEC4A, a genome-scale metabolic model of Escherichia coli DEC4A, version 2.01. It holds 3 reactions and 2 genes.

1. 6, 7-Dihydropteridine Reductase, EC 1.5.1.34
   6,7-dihydrobiopterin + H+ + NADH => NAD+ + 5,6,7,8-tetrahydrobiopterin  (cytosol)
   Genes: BD60_RS22050
   MetaNetX MNXR97436

2. GTP Cyclohydrolase I, EC 3.5.4.16
   GTP + H2O => 7,8-dihydroneopterin 3-triphosphate(4-) + Formate + H+  (cytosol)
   Genes: 868149.3.2780_1.peg
   Rhea 17476; KEGG R00424; MetaNetX MNXR100453

3. NADPH:6, 7-Dihydropteridine Oxidoreductase Ec:1.5.1.34
   6,7-dihydrobiopterin + H+ + NADPH => NADP+ + 5,6,7,8-tetrahydrobiopterin  (cytosol)
   Genes: BD60_RS22050
   MetaNetX MNXR105334